Tryptophan metabolism in an organism or community that the file does not name
Subsystem of gapfilled_cpd00009_c0 (C-CoMP-STC/GEM-mit1002), a genome-scale metabolic model of an organism or community that the file does not name. It holds 5 reactions and 3 genes.
The model file names no subsystems; reactions are grouped by the subsystem or pathway that their identifiers have in BiGG, VMH, KEGG or MetaCyc, so a group may be only a fragment of its pathway.

1. 3-Hydroxy-L-kynurenine hydrolase (rxn01930_c0), EC 3.7.1.3
   H2O + 3-Hydroxy-L-kynurenine → L-Alanine + H+ + 3-Hydroxyanthranilate  (cytosol)
   Genes: 1609

2. L-Kynurenine hydrolase (rxn00728_c0), EC 3.7.1.3
   H2O + L-Kynurenine ⇌ L-Alanine + H+ + Anthranilate  (cytosol)
   Genes: 1609

3. Indole-3-acetamide amidohydrolase (rxn02222_c0), EC 3.5.1.4
   H2O + Indole-3-acetamide → NH3 + Indoleacetate  (cytosol)
   Genes: 3639

4. L-tryptophan:oxygen 2,3-oxidoreductase (decyclizing) (rxn00478_c0), EC 1.13.11.11, 1.13.11.52
   O2 + L-Tryptophan → N-Formylkynurenine  (cytosol)
   Genes: 1122

5. rxn02989 (rxn02989_c0)
   2-Amino-3-carboxymuconate semialdehyde → H2O + Quinolinate  (cytosol)

Genes: 1609, 3639, 1122